SRR9205699.asm1 (Gibbons-Lab/2021_microbiome_course_data): Metabolite Repair
Organism: an organism or community that the file does not name
8 reactions and 1 gene.
The model file names no subsystems; reactions are grouped by the subsystem or pathway that their identifiers have in BiGG, VMH, KEGG or MetaCyc, so a group may be only a fragment of its pathway.

- H2O + NADH -> (R)-NADHX in the cytosol. NADH hydratase, encoded by k141_42_494 (can also be spontaneous).
- Adenosine 5'-(3-{5-[(2S)-5-carbamoyl-2-hydroxy-3,4-dihydropyridin-1-yl]-5-deoxy-?-D-ribofuranosyl} dihydrogen diphosphate) <-> (R)-NADHX in the cytosol. NADHX epimerase, no gene assigned.
- H2O + NADH -> Adenosine 5'-(3-{5-[(2S)-5-carbamoyl-2-hydroxy-3,4-dihydropyridin-1-yl]-5-deoxy-?-D-ribofuranosyl} dihydrogen diphosphate) in the cytosol. NADH hydratase, encoded by k141_42_494 (can also be spontaneous).
- ADP + Adenosine 5'-(3-{5-[(2S)-5-carbamoyl-2-hydroxy-3,4-dihydropyridin-1-yl]-5-deoxy-?-D-ribofuranosyl} dihydrogen diphosphate) -> AMP + H+ + NADH + Phosphate in the cytosol. NADHX dehydratase, no gene assigned.
- H2O + NADPH -> (R)-NADPHX in the cytosol. NADPH hydratase, encoded by k141_42_494 (can also be spontaneous).
- (R)-NADPHX <-> (S)-NADPHX in the cytosol. NADPHX epimerase, no gene assigned.
- ADP + (S)-NADPHX -> AMP + H+ + NADPH + Phosphate in the cytosol. NADPHX dehydratase, no gene assigned.
- H2O + NADPH -> (S)-NADPHX in the cytosol. NADPH hydratase, encoded by k141_42_494 (can also be spontaneous).